iMA1267 (SBGlab/SBG_GEMs): Phosphonate and phosphinate metabolism
Organism: an organism or community that the file does not name
3 reactions and 3 genes.
The model file names no subsystems; reactions are grouped by the subsystem or pathway that their identifiers have in BiGG, VMH, KEGG or MetaCyc, so a group may be only a fragment of its pathway.

- 2 Aminoethyl phosphonate + Pyruvate <-> L Alanine + phosphonoacetaldehyde in the cytosol. 2 aminoethylphosphonate pyruvate transaminase, encoded by ORM46052.1 [ORM46052_._1].
- H2O + phosphonoacetaldehyde -> Acetaldehyde + Phosphate in the cytosol. Phosphonoacetaldehyde hydrolase, encoded by ORM46051.1 [ORM46051_._1].
- H2O + Phosphonoacetate -> Acetate + Phosphate in the cytosol. phosphonoacetate hydrolase, encoded by ORM47316.1 [ORM47316_._1].